S-methyl-5'-thioadenosine degradation I in an organism or community that the file does not name
Subsystem of ViNE (diCenzo-GC/ViNE_Reconstruction), a genome-scale metabolic model of an organism or community that the file does not name. It holds 3 reactions and 3 genes.

1. S-methyl-5-thioribose kinase
   NoduleIId_ATP[C] + NoduleIId_CPD-560[C] -> NoduleIId_PROTON[C] + NoduleIId_ADP[C] + NoduleIId_CPD-444[C]  (C)
   Genes: NoduleIId_MtrunA17Chr1g0207801

2. S-methyl-5-thioribose kinase
   NoduleIIp_ATP[C] + NoduleIIp_CPD-560[C] -> NoduleIIp_PROTON[C] + NoduleIIp_ADP[C] + NoduleIIp_CPD-444[C]  (C)
   Genes: NoduleIIp_MtrunA17Chr1g0207801

3. S-methyl-5-thioribose kinase
   NoduleIZ_ATP[C] + NoduleIZ_CPD-560[C] -> NoduleIZ_PROTON[C] + NoduleIZ_ADP[C] + NoduleIZ_CPD-444[C]  (C)
   Genes: NoduleIZ_MtrunA17Chr1g0207801

Genes: NoduleIId_MtrunA17Chr1g0207801, NoduleIIp_MtrunA17Chr1g0207801, NoduleIZ_MtrunA17Chr1g0207801